Lactobacillus brevis AG48 (Tjmoutinho/Lactobacillus): Pentose and glucuronate interconversions
Organism: Levilactobacillus brevis AG48
15 reactions and 21 genes.
The model file names no subsystems; reactions are grouped by the subsystem or pathway that their identifiers have in BiGG, VMH, KEGG or MetaCyc, so a group may be only a fragment of its pathway.

1. ATP:D-ribulose 5-phosphotransferase (rxn01114_c), EC 2.7.1.16, 2.7.1.47
   ATP + D-Ribulose <=> ADP + H+ + D-Ribulose5-phosphate  (cytosol)
   Genes: 1384064_._3_._peg_._1795 or 1384064_._3_._peg_._1444

2. D-xylose aldose-ketose-isomerase (rxn01044_c), EC 5.3.1.5
   Xylose <=> D-Lyxulose  (cytosol)
   Genes: 1384064_._3_._peg_._1055 or 1384064_._3_._peg_._512

3. ATP:D-xylulose 5-phosphotransferase (rxn01199_c), EC 2.7.1.17
   ATP + D-Lyxulose <=> ADP + H+ + D-Xylulose5-phosphate  (cytosol)
   Genes: 1384064_._3_._peg_._1054

4. L-ribulose-5-phosphate 4-epimerase (rxn04082_c), EC 5.1.3.4
   L-ribulose-5-phosphate <=> D-Xylulose5-phosphate  (cytosol)
   Genes: 1384064_._3_._peg_._1796

5. UTP:alpha-D-glucose-1-phosphate uridylyltransferase (rxn00213_c), EC 2.7.7.9
   UTP + Glucose-1-phosphate <=> PPi + UDP-glucose  (cytosol)
   Genes: 1384064_._3_._peg_._591

6. D-Galacturonate aldose-ketose-isomerase (rxn01457_c), EC 5.3.1.12
   D-Galacturonate <=> D-Tagaturonate  (cytosol)
   Genes: 1384064_._3_._peg_._1088 or 1384064_._3_._peg_._1103

7. D-Mannonate:NAD+ 5-oxidoreductase (rxn01775_c), EC 1.1.1.57
   NAD + D-Mannonate <=> NADH + H+ + D-Fructuronate  (cytosol)
   Genes: 1384064_._3_._peg_._1099

8. D-glucuronate aldose-ketose-isomerase (rxn01080_c), EC 5.3.1.12
   Glucuronate <=> D-Fructuronate  (cytosol)
   Genes: 1384064_._3_._peg_._1088 or 1384064_._3_._peg_._1103

9. L-Arabitol:NADP+ 1-oxidoreductase (rxn01291_c), EC 1.1.1.21
   NADP + L-Lyxitol <=> NADPH + H+ + L-Arabinose  (cytosol)
   Genes: 1384064_._3_._peg_._1044 or 1384064_._3_._peg_._1124 or 1384064_._3_._peg_._1690

10. L-Arabinose aldose-ketose-isomerase (rxn01292_c), EC 5.3.1.4
   L-Arabinose <=> L-Ribulose  (cytosol)
   Genes: 1384064_._3_._peg_._1797 or 1384064_._3_._peg_._1872

11. ATP:L-ribulose 5-phosphotransferase (rxn01763_c), EC 2.7.1.16
   ATP + L-Ribulose <=> ADP + H+ + L-ribulose-5-phosphate  (cytosol)
   Genes: 1384064_._3_._peg_._1795

12. L-ribulose-5-phosphate 3-epimerase (rxn02321_c), EC 5.-.-.-, 5.1.3.1, 5.1.3.22
   L-ribulose-5-phosphate <=> L-Xylulose 5-phosphate  (cytosol)
   Genes: 1384064_._3_._peg_._1628 or 1384064_._3_._peg_._874

13. D-mannonate hydro-lyase (rxn03885_c), EC 4.2.1.8
   D-Mannonate => H2O + 2-keto-3-deoxygluconate  (cytosol)
   Genes: 1384064_._3_._peg_._1092

14. 2-Dehydro-3-deoxy-D-gluconate:NAD+ 5-oxidoreductase (rxn01124_c), EC 1.1.1.125, 1.1.1.127
   NAD + 2-keto-3-deoxygluconate <=> NADH + H+ + 2,5-Diketo-3-deoxy-D-gluconate  (cytosol)
   Genes: (1384064_._3_._peg_._1130 or 1384064_._3_._peg_._911) or (1384064_._3_._peg_._1130 or 1384064_._3_._peg_._911)

15. L-xylulose 1-phosphate glycolaldehyde-lyase (glycerone-phosphate-forming) (rxn01308_c), EC 4.1.2.19
   L-Xylulose 1-phosphate <=> Glycerone-phosphate + Glycolaldehyde  (cytosol)
   Genes: 1384064_._3_._peg_._759